Microbial metabolism in diverse environments - Paenibacillus sp. URB8-2
KEGG pathway paub01120
Organism: Paenibacillus sp. URB8-2 (Prokaryotes > Bacteria > Bacilli > Paenibacillus)
The steps and any description are KEGG's general ones. This genome's genes are matched to them by orthology.
Only part of this genome's gene assignments is listed here.
Class: Pathway map

[Pentose phosphate pathway (Pentose phosphate cycle) (module M00004, complete in this genome)]
1. beta-D-Glucose 6-phosphate <=> D-Glucono-1,5-lactone 6-phosphate. beta-D-Glucose 6-phosphate + NADP+ <=> D-Glucono-1,5-lactone 6-phosphate + NADPH + H+ (R02736, EC 1.1.1.363, 1.1.1.49). Catalysed by glucose-6-phosphate 1-dehydrogenase: zwf (PUR_43950). Alternatively: beta-D-Glucose 6-phosphate + NAD+ <=> D-Glucono-1,5-lactone 6-phosphate + NADH + H+ (R10907, EC 1.1.1.363). Catalysed by glucose-6-phosphate 1-dehydrogenase: zwf.
2. D-Glucono-1,5-lactone 6-phosphate <=> 6-Phospho-D-gluconate. D-Glucono-1,5-lactone 6-phosphate + H2O <=> 6-Phospho-D-gluconate (R02035, EC 3.1.1.31). Catalysed by 6-phosphogluconolactonase: pgl (PUR_03830), PUR_24330.
3. 6-Phospho-D-gluconate <=> D-Ribulose 5-phosphate. 6-Phospho-D-gluconate + NADP+ <=> D-Ribulose 5-phosphate + CO2 + NADPH + H+ (R01528, EC 1.1.1.44). Catalysed by 6-phosphogluconate dehydrogenase: PUR_01340, gndA_1 (PUR_22610), gndA_2 (PUR_23500). Alternatively: 6-Phospho-D-gluconate + NAD+ <=> D-Ribulose 5-phosphate + CO2 + NADH + H+ (R10221, EC 1.1.1.343). Catalysed by 6-phosphogluconate dehydrogenase: PUR_01340, gndA_1, gndA_2.
4. D-Ribulose 5-phosphate <=> D-Xylulose 5-phosphate (R01529, EC 5.1.3.1). Catalysed by ribulose-phosphate 3-epimerase: rpe_1 (PUR_09940), rpe_2 (PUR_24110), PUR_38860.
5. From the product of step 3: D-Ribulose 5-phosphate <=> D-Ribose 5-phosphate. D-Ribose 5-phosphate <=> D-Ribulose 5-phosphate (R01056, EC 5.3.1.6). Catalysed by ribose 5-phosphate isomerase A: rpiA_1 (PUR_24460), rpiA_2 (PUR_32150).
6. D-Ribose 5-phosphate + D-Xylulose 5-phosphate <=> Sedoheptulose 7-phosphate + D-Glyceraldehyde 3-phosphate. Sedoheptulose 7-phosphate + D-Glyceraldehyde 3-phosphate <=> D-Ribose 5-phosphate + D-Xylulose 5-phosphate (R01641, EC 2.2.1.1). Catalysed by transketolase: tkt (PUR_12840).
7. Sedoheptulose 7-phosphate + D-Glyceraldehyde 3-phosphate <=> D-Erythrose 4-phosphate + D-Fructose 6-phosphate (R08575, EC 2.2.1.2). Catalysed by transaldolase: tal2 (PUR_24410).
8. D-Erythrose 4-phosphate + D-Xylulose 5-phosphate <=> D-Fructose 6-phosphate + D-Glyceraldehyde 3-phosphate. D-Fructose 6-phosphate + D-Glyceraldehyde 3-phosphate <=> D-Erythrose 4-phosphate + D-Xylulose 5-phosphate (R01067, EC 2.2.1.1). Catalysed by transketolase: tkt.
9. D-Fructose 6-phosphate <=> alpha-D-Glucose 6-phosphate. alpha-D-Glucose 6-phosphate <=> D-Fructose 6-phosphate (R13199, EC 5.3.1.9). Catalysed by glucose-6-phosphate isomerase: pgi (PUR_12880).
10. alpha-D-Glucose 6-phosphate <=> beta-D-Glucose 6-phosphate (R02739, EC 5.3.1.9). Catalysed by glucose-6-phosphate isomerase: pgi.

[Galacturonate degradation, bacteria, galacturonate => pyruvate + glyceraldehyde-3P (module M00631, complete in this genome)]
1. D-Galacturonate <=> D-Tagaturonate (R01983, EC 5.3.1.12). Catalysed by glucuronate isomerase: uxaC (PUR_17130).
2. D-Tagaturonate <=> D-Altronate. D-Altronate + NAD+ <=> D-Tagaturonate + NADH + H+ (R02555, EC 1.1.1.58). Catalysed by tagaturonate reductase: uxaB (PUR_17140).
3. D-Altronate <=> 2-Dehydro-3-deoxy-D-gluconate. D-Altronate <=> 2-Dehydro-3-deoxy-D-gluconate + H2O (R01540, EC 4.2.1.7). Catalysed by altronate hydrolase: PUR_17150.
4. 2-Dehydro-3-deoxy-D-gluconate <=> 2-Dehydro-3-deoxy-6-phospho-D-gluconate. ATP + 2-Dehydro-3-deoxy-D-gluconate <=> ADP + 2-Dehydro-3-deoxy-6-phospho-D-gluconate (R01541, EC 2.7.1.45). Catalysed by 2-dehydro-3-deoxygluconokinase: kdgK_1 (PUR_03050), kdgK_2 (PUR_37680), kdgK_3 (PUR_49000).
5. 2-Dehydro-3-deoxy-6-phospho-D-gluconate <=> Pyruvate + D-Glyceraldehyde 3-phosphate. 2-Dehydro-3-deoxy-6-phospho-D-gluconate <=> D-Glyceraldehyde 3-phosphate + Pyruvate (R05605, EC 4.1.2.14). Catalysed by 2-dehydro-3-deoxyphosphogluconate aldolase / (4S)-4-hydroxy-2-oxoglutarate aldolase: kdgA_1 (PUR_37670), kdgA_2 (PUR_48960), PUR_50110.

[Formaldehyde assimilation, ribulose monophosphate pathway (module M00345, complete in this genome)]
1. D-Ribulose 5-phosphate + Formaldehyde <=> D-arabino-Hex-3-ulose 6-phosphate (R05338, EC 4.1.2.43). Catalysed by 3-hexulose-6-phosphate synthase: PUR_03070, hxlA (PUR_49660).
2. D-arabino-Hex-3-ulose 6-phosphate <=> D-Fructose 6-phosphate (R05339, EC 5.3.1.27). Catalysed by 6-phospho-3-hexuloisomerase: PUR_49650.
3. D-Fructose 6-phosphate <=> D-Fructose 1,6-bisphosphate. ATP + D-Fructose 6-phosphate <=> ADP + D-Fructose 1,6-bisphosphate (R00756, EC 2.7.1.11). Catalysed by 6-phosphofructokinase 1: pfkA (PUR_21270); 6-phosphofructokinase 2: PUR_20460.
4. D-Fructose 1,6-bisphosphate <=> D-Glyceraldehyde 3-phosphate. D-Fructose 1,6-bisphosphate <=> Glycerone phosphate + D-Glyceraldehyde 3-phosphate (R01068, EC 4.1.2.13). Catalysed by fructose-bisphosphate aldolase, class II: PUR_01110.

[Phosphate acetyltransferase-acetate kinase pathway, acetyl-CoA => acetate (module M00579, complete in this genome)]
1. Acetyl-CoA <=> Acetyl phosphate. Acetyl-CoA + Orthophosphate <=> CoA + Acetyl phosphate (R00230, EC 2.3.1.8). Catalysed by putative phosphotransacetylase: PUR_30260.
2. Acetyl phosphate <=> Acetate. ATP + Acetate <=> ADP + Acetyl phosphate (R00315, EC 2.7.2.1). Catalysed by acetate kinase: PUR_32980.

[CAM (Crassulacean acid metabolism), dark (module M00168, complete in this genome)]
1. Phosphoenolpyruvate + CO2 <=> Oxaloacetate. Orthophosphate + Oxaloacetate <=> H2O + Phosphoenolpyruvate + CO2 (R00345, EC 4.1.1.31). Catalysed by phosphoenolpyruvate carboxylase: ppc (PUR_45790).
2. Oxaloacetate <=> (S)-Malate. (S)-Malate + NAD+ <=> Oxaloacetate + NADH + H+ (R00342, EC 1.1.1.37). Catalysed by malate dehydrogenase: mdh (PUR_19160).

[Reductive pentose phosphate cycle (Calvin cycle) (module M00165, partly present)]
1. CO2 + D-Ribulose 1,5-bisphosphate <=> 3-Phospho-D-glycerate. Reaction R00024.
2. 3-Phospho-D-glycerate <=> 3-Phospho-D-glyceroyl phosphate. ATP + 3-Phospho-D-glycerate <=> ADP + 3-Phospho-D-glyceroyl phosphate (R01512, EC 2.7.2.3). Catalysed by phosphoglycerate kinase: pgk (PUR_01610).
3. 3-Phospho-D-glyceroyl phosphate <=> D-Glyceraldehyde 3-phosphate. D-Glyceraldehyde 3-phosphate + Orthophosphate + NAD+ <=> 3-Phospho-D-glyceroyl phosphate + NADH + H+ (R01061, EC 1.2.1.12). Catalysed by glyceraldehyde 3-phosphate dehydrogenase (phosphorylating): gap (PUR_01600).
4. D-Glyceraldehyde 3-phosphate <=> Glycerone phosphate (R01015, EC 5.3.1.1). Catalysed by triosephosphate isomerase (TIM): tpiA (PUR_01620).
5. D-Glyceraldehyde 3-phosphate + Glycerone phosphate <=> D-Fructose 1,6-bisphosphate. Reaction R01068 (PUR_01110), as in step 4 of module M00345.
6. D-Fructose 1,6-bisphosphate <=> D-Fructose 6-phosphate. D-Fructose 1,6-bisphosphate + H2O <=> D-Fructose 6-phosphate + Orthophosphate (R00762, EC 3.1.3.11). Catalysed by fructose-1,6-bisphosphatase II: fbp (PUR_11260).
7. D-Fructose 6-phosphate + D-Glyceraldehyde 3-phosphate <=> D-Erythrose 4-phosphate + D-Xylulose 5-phosphate. Reaction R01067 (tkt), as in step 8 of module M00004.
8. D-Erythrose 4-phosphate + Glycerone phosphate <=> Sedoheptulose 1,7-bisphosphate. Sedoheptulose 1,7-bisphosphate <=> Glycerone phosphate + D-Erythrose 4-phosphate (R01829, EC 4.1.2.13). Catalysed by fructose-bisphosphate aldolase, class II: PUR_01110.
9. From the product of step 7: D-Erythrose 4-phosphate + D-Fructose 6-phosphate <=> Sedoheptulose 7-phosphate + D-Glyceraldehyde 3-phosphate. Reaction R08575 (tal2), as in step 7 of module M00004.
10. From the product of step 8: Sedoheptulose 1,7-bisphosphate <=> Sedoheptulose 7-phosphate. Reaction R01845.
11. Sedoheptulose 7-phosphate + D-Glyceraldehyde 3-phosphate <=> D-Ribose 5-phosphate + D-Xylulose 5-phosphate. Reaction R01641 (tkt), as in step 6 of module M00004.
12. D-Ribose 5-phosphate <=> D-Ribulose 5-phosphate. Reaction R01056 (rpiA_1, rpiA_2), as in step 5 of module M00004.
13. From the product of step 11: D-Xylulose 5-phosphate <=> D-Ribulose 5-phosphate. Reaction R01529 (rpe_1, rpe_2, PUR_38860), as in step 4 of module M00004.
14. D-Ribulose 5-phosphate <=> D-Ribulose 1,5-bisphosphate. Reaction R01523.

[Reductive citrate cycle (Arnon-Buchanan cycle) (module M00173, partly present)]
1. Acetyl-CoA <=> Pyruvate. 2 Reduced ferredoxin + Acetyl-CoA + CO2 + 2 H+ <=> 2 Oxidized ferredoxin + Pyruvate + CoA (R01196, EC 1.2.7.1). Catalysed by pyruvate ferredoxin oxidoreductase alpha subunit: PUR_25390; pyruvate ferredoxin oxidoreductase beta subunit: PUR_25400; pyruvate ferredoxin oxidoreductase gamma subunit: PUR_25370.
2. Pyruvate <=> Phosphoenolpyruvate. ATP + Pyruvate + Orthophosphate <=> AMP + Phosphoenolpyruvate + Diphosphate (R00206, EC 2.7.9.1). Catalysed by pyruvate, orthophosphate dikinase: PUR_11310.
3. Phosphoenolpyruvate <=> Oxaloacetate. Reaction R00345 (ppc), as in step 1 of module M00168.
4. Oxaloacetate <=> (S)-Malate. Reaction R00342 (mdh), as in step 2 of module M00168.
5. (S)-Malate <=> Fumarate. (S)-Malate <=> Fumarate + H2O (R01082, EC 4.2.1.2). Catalysed by fumarate hydratase, class I: PUR_19260; fumarate hydratase, class II: fumC (PUR_16410).
6. Fumarate <=> Succinate. Quinone + Succinate <=> Hydroquinone + Fumarate (R02164, EC 1.3.5.1). Catalysed by succinate dehydrogenase flavoprotein subunit: sdhA (PUR_41540); succinate dehydrogenase iron-sulfur subunit: sdhB (PUR_41530); succinate dehydrogenase cytochrome b subunit: sdhC (PUR_41550).
7. Succinate <=> Succinyl-CoA. ATP + Succinate + CoA <=> ADP + Orthophosphate + Succinyl-CoA (R00405, EC 6.2.1.5). Catalysed by succinyl-CoA synthetase alpha subunit: sucD (PUR_31240); succinyl-CoA synthetase beta subunit: sucC (PUR_31250).
8. Succinyl-CoA <=> 2-Oxoglutarate. Reaction R01197.
9. 2-Oxoglutarate <=> Isocitrate. Isocitrate + NADP+ <=> 2-Oxoglutarate + CO2 + NADPH + H+ (R00267, EC 1.1.1.42). Catalysed by isocitrate dehydrogenase: icd (PUR_19150).
10. Isocitrate <=> cis-Aconitate. Isocitrate <=> cis-Aconitate + H2O (R01900, EC 4.2.1.3). Catalysed by aconitate hydratase A / 2-methylisocitrate dehydratase: acoA_1 (PUR_06550).
11. cis-Aconitate <=> Citrate. Citrate <=> cis-Aconitate + H2O (R01325, EC 4.2.1.3). Catalysed by aconitate hydratase A / 2-methylisocitrate dehydratase: acoA_1.
12. Citrate <=> (3S)-Citryl-CoA. Reaction R01322.
13. (3S)-Citryl-CoA <=> Oxaloacetate + Acetyl-CoA. Reaction R00354.

[Methylcitrate cycle (module M00982, partly present)]
1. Oxaloacetate + Propanoyl-CoA <=> 2-Methylcitrate. 2-Methylcitrate + CoA <=> Propanoyl-CoA + Oxaloacetate + H2O (R00931, EC 2.3.3.5). Catalysed by 2-methylcitrate synthase: citZ (PUR_19140).
2. 2-Methylcitrate <=> 2-Methyl-trans-aconitate. Reaction R11263.
3. 2-Methyl-trans-aconitate <=> (Z)-But-2-ene-1,2,3-tricarboxylate. Reaction R11264.
4. (Z)-But-2-ene-1,2,3-tricarboxylate <=> (2S,3R)-3-Hydroxybutane-1,2,3-tricarboxylate. (2S,3R)-3-Hydroxybutane-1,2,3-tricarboxylate <=> (Z)-But-2-ene-1,2,3-tricarboxylate + H2O (R04425, EC 4.2.1.99). Catalysed by aconitate hydratase A / 2-methylisocitrate dehydratase: acoA_1.
5. (2S,3R)-3-Hydroxybutane-1,2,3-tricarboxylate <=> Succinate. Reaction R00409.
6. Succinate <=> Fumarate. Reaction R02164 (sdhA, sdhB, sdhC), as in step 6 of module M00173.
7. Fumarate <=> (S)-Malate. Reaction R01082 (PUR_19260, fumC), as in step 5 of module M00173.
8. (S)-Malate <=> Oxaloacetate. Reaction R00342 (mdh), as in step 2 of module M00168. Alternatively: (S)-Malate + Quinone <=> Oxaloacetate + Hydroquinone (R00361, EC 1.1.5.4). Catalysed by malate dehydrogenase (quinone): mqo (PUR_50530).

[Assimilatory sulfate reduction, sulfate => H2S (module M00176, partly present)]
1. Sulfate <=> Adenylyl sulfate. ATP + Sulfate <=> Diphosphate + Adenylyl sulfate (R00529, EC 2.7.7.4). Catalysed by sulfate adenylyltransferase: sat (PUR_45910).
2. Adenylyl sulfate <=> 3'-Phosphoadenylyl sulfate. Reaction R00509.
3. 3'-Phosphoadenylyl sulfate <=> Sulfite. Thioredoxin + 3'-Phosphoadenylyl sulfate <=> Thioredoxin disulfide + Sulfite + Adenosine 3',5'-bisphosphate (R02021, EC 1.8.4.8). Catalysed by phosphoadenosine phosphosulfate reductase: cysH (PUR_45920).
4. Sulfite <=> Hydrogen sulfide. Hydrogen sulfide + 3 NADP+ + 3 H2O <=> Sulfite + 3 NADPH + 3 H+ (R00858, EC 1.8.1.2). Catalysed by sulfite reductase (NADPH) flavoprotein alpha-component: PUR_27390, cysJ (PUR_27830); sulfite reductase (NADPH) hemoprotein beta-component: cysI (PUR_27820).

[Assimilatory nitrate reduction, nitrate => ammonia (module M00531, partly present)]
1. Nitrate <=> Nitrite. Reaction R00791 or R00794 or R00796 or R00798.
2. Nitrite <=> Ammonia. Ammonia + 3 NAD+ + 2 H2O <=> Nitrite + 3 NADH + 3 H+ (R00787, EC 1.7.1.4). Catalysed by nitrite reductase [NAD(P)H] small subunit: nasE_1 (PUR_25800), nasE_2 (PUR_35550); nitrite reductase [NAD(P)H] large subunit: nasD_1 (PUR_25790), nasD_2 (PUR_35560). Alternatively: Ammonia + 3 NADP+ + 2 H2O <=> Nitrite + 3 NADPH + 3 H+ (R00789, EC 1.7.1.4). Catalysed by nitrite reductase [NAD(P)H] small subunit: nasE_1, nasE_2; nitrite reductase [NAD(P)H] large subunit: nasD_1, nasD_2.

[Further reactions]
- Acetyl-CoA <=> Malonyl-CoA. ATP + Acetyl-CoA + HCO3- <=> ADP + Orthophosphate + Malonyl-CoA (R00742, EC 6.4.1.2). Catalysed by acetyl-CoA carboxylase, biotin carboxylase subunit: accC (PUR_35160); acetyl-CoA carboxylase carboxyl transferase subunit alpha: accA (PUR_19080); acetyl-CoA carboxylase carboxyl transferase subunit beta: accD (PUR_19070); acetyl-CoA carboxylase biotin carboxyl carrier protein: PUR_35170.
- Propenoyl-CoA <=> Propanoyl-CoA. Propanoyl-CoA + NADP+ <=> Propenoyl-CoA + NADPH + H+ (R00919, EC 1.3.1.-). Catalysed by acrylyl-CoA reductase (NADPH): yhfP (PUR_22880).
- 2-Hydroxymuconate <=> gamma-Oxalocrotonate (R03966, EC 5.3.2.6). Catalysed by 4-oxalocrotonate tautomerase: PUR_37810.
- Acetaldehyde <=> Acetyl-CoA. Acetaldehyde + CoA + NAD+ <=> Acetyl-CoA + NADH + H+ (R00228, EC 1.2.1.10). Catalysed by acetaldehyde dehydrogenase / alcohol dehydrogenase: PUR_35510.
- 2-Hydroxy-5-methyl-cis,cis-muconate <=> 2-Oxo-5-methyl-cis-muconate (R05389, EC 5.3.2.6). Catalysed by 4-oxalocrotonate tautomerase: PUR_37810.
- Oxaloacetate + Acetyl-CoA <=> Citrate. Citrate + CoA <=> Acetyl-CoA + H2O + Oxaloacetate (R00351, EC 2.3.3.5). Catalysed by 2-methylcitrate synthase: citZ.
- Isocitrate <=> Oxalosuccinate. Isocitrate + NADP+ <=> Oxalosuccinate + NADPH + H+ (R01899, EC 1.1.1.42). Catalysed by isocitrate dehydrogenase: icd.
- Oxalosuccinate <=> 2-Oxoglutarate. Oxalosuccinate <=> 2-Oxoglutarate + CO2 (R00268, EC 1.1.1.42). Catalysed by isocitrate dehydrogenase: icd.
- 2-Oxoglutarate <=> L-Glutamate. L-Glutamate + NADP+ + H2O <=> 2-Oxoglutarate + Ammonia + NADPH + H+ (R00248, EC 1.4.1.13). Catalysed by glutamate synthase (NADPH) large chain: PUR_10640; glutamate synthase (NADPH) small chain: gltD (PUR_03170), gltB (PUR_29280).
- Glycine <=> L-Serine. 5,10-Methylenetetrahydrofolate + Glycine + H2O <=> Tetrahydrofolate + L-Serine (R00945, EC 2.1.2.1). Catalysed by glycine hydroxymethyltransferase: glyA (PUR_48180).
- Hydroxypyruvate <=> D-Glycerate. D-Glycerate + NAD+ <=> Hydroxypyruvate + NADH + H+ (R01388, EC 1.1.1.81). Catalysed by glyoxylate/hydroxypyruvate/2-ketogluconate reductase: PUR_50080.
- D-Glycerate <=> 2-Phospho-D-glycerate. D-Glycerate + ATP <=> 2-Phospho-D-glycerate + ADP (R08572, EC 2.7.1.165). Catalysed by glycerate 2-kinase: PUR_40860.
- 2-Phospho-D-glycerate <=> Phosphoenolpyruvate. 2-Phospho-D-glycerate <=> Phosphoenolpyruvate + H2O (R00658, EC 4.2.1.11). Catalysed by enolase 1/2/3: eno (PUR_01640).
- Phenylacetic acid <=> Phenylacetyl-CoA. ATP + Phenylacetic acid + CoA <=> AMP + Diphosphate + Phenylacetyl-CoA (R02539, EC 6.2.1.30). Catalysed by phenylacetate-CoA ligase: PUR_25350.
- (3S)-3-Hydroxyadipyl-CoA <=> 3-Oxoadipyl-CoA. (3S)-3-Hydroxyadipyl-CoA + NAD+ <=> 3-Oxoadipyl-CoA + NADH + H+ (R06941, EC 1.1.1.157). Catalysed by 3-hydroxybutyryl-CoA dehydrogenase: hbd (PUR_32990).
- Acetate <=> Acetyl-CoA. ATP + Acetate + CoA <=> AMP + Diphosphate + Acetyl-CoA (R00235, EC 6.2.1.1). Catalysed by acetyl-CoA synthetase: acsA_1 (PUR_08310), acsA_2 (PUR_23650).
- CO2 <=> Formate. CO2 + Hydrogen <=> Formate (R12754, EC 1.17.98.5). Catalysed by formate dehydrogenase (hydrogenase) / hydrogen-dependent carbon dioxide reductase: fdhF (PUR_26090); iron hydrogenase HydA2: hydA (PUR_26110).
- Formate + Tetrahydrofolate <=> 10-Formyltetrahydrofolate. Tetrahydrofolate + Formate + ATP <=> ADP + Orthophosphate + 10-Formyltetrahydrofolate (R00943, EC 6.3.4.3). Catalysed by formate--tetrahydrofolate ligase: PUR_48560.
- 10-Formyltetrahydrofolate <=> 5,10-Methenyltetrahydrofolate. 5,10-Methenyltetrahydrofolate + H2O <=> 10-Formyltetrahydrofolate + H+ (R01655, EC 3.5.4.9). Catalysed by methylenetetrahydrofolate dehydrogenase (NADP+) / methenyltetrahydrofolate cyclohydrolase: folD (PUR_35110).
- 5,10-Methenyltetrahydrofolate <=> 5,10-Methylenetetrahydrofolate. 5,10-Methylenetetrahydrofolate + NADP+ <=> 5,10-Methenyltetrahydrofolate + NADPH (R01220, EC 1.5.1.5). Catalysed by methylenetetrahydrofolate dehydrogenase (NADP+) / methenyltetrahydrofolate cyclohydrolase: folD.
- 5,10-Methylenetetrahydrofolate <=> 5-Methyltetrahydrofolate. 5-Methyltetrahydrofolate + NAD+ <=> 5,10-Methylenetetrahydrofolate + NADH + H+ (R07168, EC 1.5.1.54). Catalysed by methionine synthase / methylenetetrahydrofolate reductase (NADH): yitJ (PUR_23970).
- (2R)-3-Sulfolactate <=> 3-Sulfopyruvate. (2R)-3-Sulfolactate + NAD+ <=> 3-Sulfopyruvate + NADH + H+ (R07136, EC 1.1.1.37). Catalysed by malate dehydrogenase: mdh.
- D-Galactonate <=> 2-Dehydro-3-deoxy-D-galactonate. D-Galactonate <=> 2-Dehydro-3-deoxy-D-galactonate + H2O (R03033, EC 4.2.1.6). Catalysed by galactonate dehydratase: dgoA (PUR_50060).
- L-Aspartate <=> 4-Phospho-L-aspartate. ATP + L-Aspartate <=> ADP + 4-Phospho-L-aspartate (R00480, EC 2.7.2.4). Catalysed by aspartate kinase: dapG (PUR_30520), PUR_35280.
- 4-Phospho-L-aspartate <=> L-Aspartate 4-semialdehyde. L-Aspartate 4-semialdehyde + Orthophosphate + NADP+ <=> 4-Phospho-L-aspartate + NADPH + H+ (R02291, EC 1.2.1.11). Catalysed by aspartate-semialdehyde dehydrogenase: asd (PUR_34190).
- L-Ribulose 5-phosphate <=> D-Xylulose 5-phosphate (R05850, EC 5.1.3.4). Catalysed by L-ribulose-5-phosphate 4-epimerase: ulaF (PUR_15000).
- 3-Oxopropanoate <=> Acetyl-CoA. 3-Oxopropanoate + CoA + NAD+ <=> Acetyl-CoA + CO2 + NADH + H+ (R00705, EC 1.2.1.18, 1.2.1.27). Catalysed by malonate-semialdehyde dehydrogenase (acetylating) / methylmalonate-semialdehyde dehydrogenase: iolA2 (PUR_49170).
- 3-Oxopropanoate <=> Acetyl-CoA. 3-Oxopropanoate + CoA + NADP+ <=> Acetyl-CoA + CO2 + NADPH + H+ (R00706, EC 1.2.1.18). Catalysed by malonate-semialdehyde dehydrogenase (acetylating) / methylmalonate-semialdehyde dehydrogenase: iolA2.
- Acetylene <=> Ethylene. Acetylene + Reduced ferredoxin + 2 H+ + ATP + H2O <=> Ethylene + Oxidized ferredoxin + ADP + Orthophosphate (R05496, EC 1.18.6.1). Catalysed by nitrogenase delta subunit: PUR_22320; nitrogenase iron protein NifH: nifH_1 (PUR_22300), PUR_25450, nifH_2 (PUR_32350), nifH_3 (PUR_40300), nifH_4 (PUR_44120), nifH_5 (PUR_45100).
- Glycolate <=> Glyoxylate. Glycolate + NADP+ <=> Glyoxylate + NADPH + H+ (R00465, EC 1.1.1.79). Catalysed by glyoxylate/hydroxypyruvate/2-ketogluconate reductase: PUR_50080.
- Pyruvate <=> Phosphoenolpyruvate. ATP + Pyruvate <=> ADP + Phosphoenolpyruvate (R00200, EC 2.7.1.40). Catalysed by pyruvate kinase: pyk_1 (PUR_19090), pyk_2 (PUR_34170).
- Pyruvate <=> Acetyl-CoA. Pyruvate + CoA + NAD+ <=> Acetyl-CoA + CO2 + NADH + H+ (R00209, EC 1.2.1.104). Catalysed by pyruvate dehydrogenase E1 component subunit alpha: pdhA (PUR_29340); pyruvate dehydrogenase E1 component subunit beta: pdhB (PUR_29330); dihydrolipoyl dehydrogenase: pdhD (PUR_29310), bfmBC (PUR_34690), acoL (PUR_42790); pyruvate dehydrogenase E2 component (dihydrolipoyllysine-residue acetyltransferase): pdhC (PUR_29320), acoC (PUR_42800).
- Pyruvate <=> Acetyl-CoA. Acetyl-CoA + Formate <=> CoA + Pyruvate (R00212, EC 2.3.1.54). Catalysed by formate C-acetyltransferase: pflB (PUR_35500).
- (S)-3-Hydroxybutanoyl-CoA <=> Acetoacetyl-CoA. (S)-3-Hydroxybutanoyl-CoA + NADP+ <=> Acetoacetyl-CoA + NADPH + H+ (R01976, EC 1.1.1.157). Catalysed by 3-hydroxybutyryl-CoA dehydrogenase: hbd.
- L-Glutamate <=> L-Glutamine. 2 L-Glutamate + NADP+ <=> L-Glutamine + 2-Oxoglutarate + NADPH + H+ (R00114, EC 1.4.1.13). Catalysed by glutamate synthase (NADPH) large chain: PUR_10640; glutamate synthase (NADPH) small chain: gltD, gltB.
- 2-Oxoglutarate <=> Succinyl-CoA. 2-Oxoglutarate + CoA + NAD+ <=> Succinyl-CoA + CO2 + NADH + H+ (R08549, EC 1.2.1.105). Catalysed by 2-oxoglutarate dehydrogenase E1 component: odhA (PUR_03510); dihydrolipoyl dehydrogenase: pdhD, bfmBC, acoL; 2-oxoglutarate dehydrogenase E2 component (dihydrolipoamide succinyltransferase): odhB (PUR_03500).
- L-Glutamate <=> L-Glutamyl-tRNA(Glu). tRNA(Glu) + L-Glutamate + ATP <=> L-Glutamyl-tRNA(Glu) + Diphosphate + AMP (R05578, EC 6.1.1.17). Catalysed by glutamyl-tRNA synthetase: gluQ (PUR_26280).
- L-Glutamyl-tRNA(Glu) <=> (S)-4-Amino-5-oxopentanoate. L-Glutamyl-tRNA(Glu) + NADPH + H+ <=> (S)-4-Amino-5-oxopentanoate + tRNA(Glu) + NADP+ (R04109, EC 1.2.1.70). Catalysed by glutamyl-tRNA reductase: hemA (PUR_39660).
- (S)-4-Amino-5-oxopentanoate <=> 5-Aminolevulinate. 5-Aminolevulinate <=> (S)-4-Amino-5-oxopentanoate (R02272, EC 5.4.3.8). Catalysed by glutamate-1-semialdehyde 2,1-aminomutase: hemL1 (PUR_06650), hemL (PUR_39560).
- 5-Aminolevulinate <=> Porphobilinogen. 2 5-Aminolevulinate <=> Porphobilinogen + 2 H2O (R00036, EC 4.2.1.24). Catalysed by porphobilinogen synthase: hemB (PUR_39570).
- Porphobilinogen <=> Hydroxymethylbilane. 4 Porphobilinogen + H2O <=> Hydroxymethylbilane + 4 Ammonia (R00084, EC 2.5.1.61). Catalysed by hydroxymethylbilane synthase: hemC (PUR_39630).
- Hydroxymethylbilane <=> Uroporphyrinogen III. Hydroxymethylbilane <=> Uroporphyrinogen III + H2O (R03165, EC 4.2.1.75). Catalysed by uroporphyrinogen-III synthase: yjjA (PUR_48640); uroporphyrinogen III methyltransferase / synthase: PUR_39620.
- Uroporphyrinogen III <=> Precorrin 2. 2 S-Adenosyl-L-methionine + Uroporphyrinogen III <=> 2 S-Adenosyl-L-homocysteine + Precorrin 2 (R03194, EC 2.1.1.107). Catalysed by uroporphyrin-III C-methyltransferase: PUR_25820; uroporphyrinogen III methyltransferase / synthase: PUR_39620.
- 3-Phospho-D-glycerate <=> 3-Phosphonooxypyruvate. 3-Phospho-D-glycerate + NAD+ <=> 3-Phosphonooxypyruvate + NADH + H+ (R01513, EC 1.1.1.95). Catalysed by D-3-phosphoglycerate dehydrogenase / 2-oxoglutarate reductase: serA (PUR_33780), PUR_41310.
- Glycerone phosphate <=> Methylglyoxal. Glycerone phosphate <=> Methylglyoxal + Orthophosphate (R01016, EC 4.2.3.3). Catalysed by methylglyoxal synthase: mgsA (PUR_33160).
- D-Ribose 5-phosphate <=> 5-Phospho-alpha-D-ribose 1-diphosphate. ATP + D-Ribose 5-phosphate <=> AMP + 5-Phospho-alpha-D-ribose 1-diphosphate (R01049, EC 2.7.6.1). Catalysed by ribose-phosphate pyrophosphokinase: prs_1 (PUR_00360), prs_2 (PUR_01440).
- L-Serine <=> O-Acetyl-L-serine. L-Serine + Acetyl-CoA <=> O-Acetyl-L-serine + CoA (R00586, EC 2.3.1.30). Catalysed by serine O-acetyltransferase: cysE (PUR_46460).
- Hydrogen sulfide + O-Acetyl-L-serine <=> Acetate + L-Cysteine. O-Acetyl-L-serine + Hydrogen sulfide <=> L-Cysteine + Acetate (R00897, EC 2.5.1.47). Catalysed by cysteine synthase: cysK_1 (PUR_00640), PUR_12440, cysK_2 (PUR_22930), PUR_25410, cysK_3 (PUR_25460).
- L-Serine <=> 5,10-Methylenetetrahydromethanopterin. L-Serine + 5,6,7,8-Tetrahydromethanopterin <=> 5,10-Methylenetetrahydromethanopterin + Glycine + H2O (R09099, EC 2.1.2.1). Catalysed by glycine hydroxymethyltransferase: glyA.
- 2-Phospho-D-glycerate <=> 3-Phospho-D-glycerate (R01518, EC 5.4.2.11, 5.4.2.12). Catalysed by 2,3-bisphosphoglycerate-dependent phosphoglycerate mutase: pgm_1 (PUR_11730), gpmA (PUR_41210), pgm_2 (PUR_41860); 2,3-bisphosphoglycerate-independent phosphoglycerate mutase: gpmI (PUR_01630); 2,3-bisphosphoglycerate-dependent phosphoglycerate mutase: cobC (PUR_19880).
- alpha-D-Glucose 6-phosphate <=> beta-D-Fructose 6-phosphate (R02740, EC 5.3.1.9). Catalysed by glucose-6-phosphate isomerase: pgi.
- 4-Hydroxybenzoate <=> Phenol. 4-Hydroxybenzoate <=> Phenol + CO2 (R01238, EC 4.1.1.61). Catalysed by flavin prenyltransferase: ubiX (PUR_33480); 4-hydroxybenzoate decarboxylase subunit C: PUR_42450.
- Formate <=> CO2. Formate + NAD+ <=> H+ + CO2 + NADH (R00519, EC 1.17.1.9). Catalysed by formate dehydrogenase subunit gamma: PUR_43570.
- S-(Hydroxymethyl)glutathione <=> S-Formylglutathione. S-(Hydroxymethyl)glutathione + NAD+ <=> S-Formylglutathione + NADH + H+ (R06983, EC 1.1.1.284). Catalysed by S-(hydroxymethyl)glutathione dehydrogenase / alcohol dehydrogenase: adhB (PUR_11870).
- D-Gluconic acid <=> 6-Phospho-D-gluconate. ATP + D-Gluconic acid <=> ADP + 6-Phospho-D-gluconate (R01737, EC 2.7.1.12). Catalysed by gluconokinase: PUR_01290, gntK (PUR_50740).
- D-Gluconic acid <=> 2-Keto-D-gluconic acid. D-Gluconic acid + NADP+ <=> 2-Keto-D-gluconic acid + NADPH + H+ (R01739, EC 1.1.1.215). Catalysed by glyoxylate/hydroxypyruvate/2-ketogluconate reductase: PUR_50080.
- 2-Dehydro-3-deoxy-D-gluconate <=> (4S)-4,6-Dihydroxy-2,5-dioxohexanoate. 2-Dehydro-3-deoxy-D-gluconate + NAD+ <=> (4S)-4,6-Dihydroxy-2,5-dioxohexanoate + NADH + H+ (R01542, EC 1.1.1.127). Catalysed by 2-dehydro-3-deoxy-D-gluconate 5-dehydrogenase: PUR_22590.
- L-Aspartate 4-semialdehyde <=> (2S,4S)-4-Hydroxy-2,3,4,5-tetrahydrodipicolinate. L-Aspartate 4-semialdehyde + Pyruvate <=> (2S,4S)-4-Hydroxy-2,3,4,5-tetrahydrodipicolinate + H2O (R10147, EC 4.3.3.7). Catalysed by 4-hydroxy-tetrahydrodipicolinate synthase: dapA_1 (PUR_30510), dapA1 (PUR_45270).
- Xanthine <=> Urate. Xanthine + NAD+ + H2O <=> Urate + NADH + H+ (R02103, EC 1.17.1.4). Catalysed by xanthine dehydrogenase molybdenum-binding subunit: pucD (PUR_14130); xanthine dehydrogenase FAD-binding subunit: pucC (PUR_14120); xanthine dehydrogenase iron-sulfur-binding subunit: PUR_14140.
- 5-Hydroxyisourate <=> 5-Hydroxy-2-oxo-4-ureido-2,5-dihydro-1H-imidazole-5-carboxylate. 5-Hydroxyisourate + H2O <=> 5-Hydroxy-2-oxo-4-ureido-2,5-dihydro-1H-imidazole-5-carboxylate (R06601, EC 3.5.2.17). Catalysed by 5-hydroxyisourate hydrolase: PUR_14170.
- (S)-Allantoin <=> Allantoate. (S)-Allantoin + H2O <=> Allantoate (R02425, EC 3.5.2.5). Catalysed by allantoinase: allB (PUR_14180), PUR_17070.
- Urea <=> HCO3- + Ammonia. Urea + 2 H2O <=> HCO3- + 2 Ammonia (R13420, EC 3.5.1.5). Catalysed by urease subunit alpha: ureC (PUR_04960); urease subunit beta: PUR_04950; urease subunit gamma: ureA (PUR_04940).
- Ammonia <=> L-Glutamine. ATP + L-Glutamate + Ammonia <=> ADP + Orthophosphate + L-Glutamine (R00253, EC 6.3.1.2). Catalysed by glutamine synthetase: glnA_1 (PUR_18170), glnA_2 (PUR_29610).
- Allantoate <=> (S)-Ureidoglycine. Allantoate + H2O <=> (S)-Ureidoglycine + Ammonia + CO2 (R02423, EC 3.5.3.9). Catalysed by allantoate deiminase: allC (PUR_14190).
- Urate <=> 5-Hydroxyisourate. Urate + NADH + H+ + Oxygen <=> 5-Hydroxyisourate + NAD+ + H2O (R09514, EC 1.14.13.113). Catalysed by FAD-dependent urate hydroxylase: hpyO (PUR_20270).
- 3'-Phosphoadenylyl sulfate <=> Adenylyl sulfate. 3'-Phosphoadenylyl sulfate + H2O <=> Adenylyl sulfate + Orthophosphate (R00508, EC 3.1.3.7). Catalysed by bifunctional oligoribonuclease and PAP phosphatase NrnA: PUR_30620.
- O-Succinyl-L-homoserine + Hydrogen sulfide <=> L-Homocysteine + Succinate (R01288, EC 2.5.1.48). Catalysed by cystathionine gamma-synthase: PUR_18000.
- Nitrogen <=> Ammonia. 16 ATP + Nitrogen + 8 Reduced ferredoxin + 8 H+ + 16 H2O <=> 16 Orthophosphate + 16 ADP + 8 Oxidized ferredoxin + 2 Ammonia + Hydrogen (R05185, EC 1.18.6.1). Catalysed by nitrogenase delta subunit: PUR_22320; nitrogenase iron protein NifH: nifH_1, PUR_25450, nifH_2, nifH_3, nifH_4, nifH_5.
- Thiosulfate <=> Sulfite. Thiosulfate + Cyanide ion <=> Sulfite + Thiocyanate (R01931, EC 2.8.1.1). Catalysed by thiosulfate/3-mercaptopyruvate sulfurtransferase: PUR_25740.
- D-Glucose 1-phosphate <=> UDP-glucose. UTP + D-Glucose 1-phosphate <=> Diphosphate + UDP-glucose (R00289, EC 2.7.7.9). Catalysed by UTP--glucose-1-phosphate uridylyltransferase: PUR_10200, gtaB (PUR_46960).
- UDP-glucose <=> UDP-glucuronate. UDP-glucose + H2O + 2 NAD+ <=> UDP-glucuronate + 2 NADH + 2 H+ (R00286, EC 1.1.1.22). Catalysed by UDPglucose 6-dehydrogenase: tuaD (PUR_10300).
- Ethanol <=> Acetaldehyde. Ethanol + NADP+ <=> Acetaldehyde + NADPH + H+ (R00746, EC 1.1.1.2). Catalysed by alcohol dehydrogenase (NADP+): adhA (PUR_05250).
- Ethanol <=> Acetaldehyde. Ethanol + NAD+ <=> Acetaldehyde + NADH + H+ (R00754, EC 1.1.1.1). Catalysed by S-(hydroxymethyl)glutathione dehydrogenase / alcohol dehydrogenase: adhB; acetaldehyde dehydrogenase / alcohol dehydrogenase: PUR_35510.
- D-Fructose 1-phosphate <=> Glycerone phosphate. D-Fructose 1-phosphate <=> Glycerone phosphate + D-Glyceraldehyde (R02568, EC 4.1.2.13). Catalysed by fructose-bisphosphate aldolase, class II: PUR_01110.
- alpha-D-Glucose <=> beta-D-Glucose (R01602, EC 5.1.3.3). Catalysed by aldose 1-epimerase: PUR_24260, galM (PUR_42630).
- beta-D-Glucose <=> beta-D-Glucose 6-phosphate. ATP + beta-D-Glucose <=> ADP + beta-D-Glucose 6-phosphate (R01600, EC 2.7.1.2). Catalysed by glucokinase: glcK (PUR_01500).
- alpha-D-Glucose <=> alpha-D-Glucose 6-phosphate. ATP + alpha-D-Glucose <=> ADP + alpha-D-Glucose 6-phosphate (R01786, EC 2.7.1.2). Catalysed by glucokinase: glcK.
- D-Glucose 1-phosphate <=> alpha-D-Glucose 6-phosphate (R00959, EC 5.4.2.2). Catalysed by phosphoglucomutase: manB (PUR_47940).
- Butanal <=> Butanoyl-CoA. Butanal + CoA + NAD+ <=> Butanoyl-CoA + NADH + H+ (R01172, EC 1.2.1.10). Catalysed by acetaldehyde dehydrogenase / alcohol dehydrogenase: PUR_35510.
- myo-Inositol <=> 2,4,6/3,5-Pentahydroxycyclohexanone. myo-Inositol + NAD+ <=> 2,4,6/3,5-Pentahydroxycyclohexanone + NADH + H+ (R01183, EC 1.1.1.18). Catalysed by myo-inositol 2-dehydrogenase / D-chiro-inositol 1-dehydrogenase: PUR_48780.
- D-Glucuronate <=> D-Fructuronate (R01482, EC 5.3.1.12). Catalysed by glucuronate isomerase: uxaC.
- L-Homoserine <=> O-Phospho-L-homoserine. ATP + L-Homoserine <=> ADP + O-Phospho-L-homoserine (R01771, EC 2.7.1.39). Catalysed by homoserine kinase: thrB (PUR_39150).
- O-Phospho-L-homoserine <=> L-Threonine. O-Phospho-L-homoserine + H2O <=> L-Threonine + Orthophosphate (R01466, EC 4.2.3.1). Catalysed by threonine synthase: thrC (PUR_09400).
- L-Homoserine <=> L-Aspartate 4-semialdehyde. L-Homoserine + NAD+ <=> L-Aspartate 4-semialdehyde + NADH + H+ (R01773, EC 1.1.1.3). Catalysed by homoserine dehydrogenase: hom (PUR_39160).
- L-Homoserine <=> L-Aspartate 4-semialdehyde. L-Homoserine + NADP+ <=> L-Aspartate 4-semialdehyde + NADPH + H+ (R01775, EC 1.1.1.3). Catalysed by homoserine dehydrogenase: hom.
- L-Homoserine <=> O-Succinyl-L-homoserine. Succinyl-CoA + L-Homoserine <=> CoA + O-Succinyl-L-homoserine (R01777, EC 2.3.1.46). Catalysed by homoserine O-succinyltransferase/O-acetyltransferase: PUR_17990.
- (S)-Lactate <=> Pyruvate. (S)-Lactate + NAD+ <=> Pyruvate + NADH + H+ (R00703, EC 1.1.1.27). Catalysed by L-lactate dehydrogenase: ldh3 (PUR_03800), ldh_2 (PUR_28490).
- LL-2,6-Diaminoheptanedioate <=> meso-2,6-Diaminoheptanedioate (R02735, EC 5.1.1.7). Catalysed by diaminopimelate epimerase: PUR_23920.
- meso-2,6-Diaminoheptanedioate <=> L-Lysine. meso-2,6-Diaminoheptanedioate <=> L-Lysine + CO2 (R00451, EC 4.1.1.20). Catalysed by diaminopimelate decarboxylase: lysA (PUR_34070).
- 2-Carboxy-2,5-dihydro-5-oxofuran-2-acetate <=> 2-Oxo-2,3-dihydrofuran-5-acetate. 2-Carboxy-2,5-dihydro-5-oxofuran-2-acetate <=> 2-Oxo-2,3-dihydrofuran-5-acetate + CO2 (R03470, EC 4.1.1.44). Catalysed by 4-carboxymuconolactone decarboxylase: pcaC_1 (PUR_05270), pcaC_2 (PUR_09330), PUR_27350.
- O-Phospho-L-serine <=> 3-Phosphonooxypyruvate. O-Phospho-L-serine + 2-Oxoglutarate <=> 3-Phosphonooxypyruvate + L-Glutamate (R04173, EC 2.6.1.52). Catalysed by phosphoserine aminotransferase: serC (PUR_18230).
- 2,3,4,5-Tetrahydrodipicolinate <=> (2S,4S)-4-Hydroxy-2,3,4,5-tetrahydrodipicolinate. 2,3,4,5-Tetrahydrodipicolinate + NAD+ + H2O <=> (2S,4S)-4-Hydroxy-2,3,4,5-tetrahydrodipicolinate + NADH + H+ (R04198, EC 1.17.1.8). Catalysed by 4-hydroxy-tetrahydrodipicolinate reductase: dapB_2 (PUR_33170).
- 2,3,4,5-Tetrahydrodipicolinate <=> (2S,4S)-4-Hydroxy-2,3,4,5-tetrahydrodipicolinate. 2,3,4,5-Tetrahydrodipicolinate + NADP+ + H2O <=> (2S,4S)-4-Hydroxy-2,3,4,5-tetrahydrodipicolinate + NADPH + H+ (R04199, EC 1.17.1.8). Catalysed by 4-hydroxy-tetrahydrodipicolinate reductase: dapB_2.
- N-Succinyl-LL-2,6-diaminoheptanedioate <=> N-Succinyl-2-L-amino-6-oxoheptanedioate. N-Succinyl-LL-2,6-diaminoheptanedioate + 2-Oxoglutarate <=> N-Succinyl-2-L-amino-6-oxoheptanedioate + L-Glutamate (R04475, EC 2.6.1.17). Catalysed by acetylornithine/N-succinyldiaminopimelate aminotransferase: argD (PUR_47510).
- Chloroacetic acid <=> Glycolate. Chloroacetic acid + H2O <=> Glycolate + Hydrochloric acid (R05287, EC 3.8.1.2). Catalysed by 2-haloacid dehalogenase: PUR_09910.
- trans-3-Chloro-2-propene-1-ol <=> trans-3-Chloroallyl aldehyde. trans-3-Chloro-2-propene-1-ol + NAD+ <=> trans-3-Chloroallyl aldehyde + NADH + H+ (R05233, EC 1.1.1.1). Catalysed by S-(hydroxymethyl)glutathione dehydrogenase / alcohol dehydrogenase: adhB; acetaldehyde dehydrogenase / alcohol dehydrogenase: PUR_35510.
- cis-3-Chloro-2-propene-1-ol <=> cis-3-Chloroallyl aldehyde. cis-3-Chloro-2-propene-1-ol + NAD+ <=> cis-3-Chloroallyl aldehyde + NADH + H+ (R05234, EC 1.1.1.1). Catalysed by S-(hydroxymethyl)glutathione dehydrogenase / alcohol dehydrogenase: adhB; acetaldehyde dehydrogenase / alcohol dehydrogenase: PUR_35510.
- 1-Hydroxymethylnaphthalene <=> 1-Naphthaldehyde. 1-Hydroxymethylnaphthalene + NAD+ <=> 1-Naphthaldehyde + NADH + H+ (R06917, EC 1.1.1.1). Catalysed by S-(hydroxymethyl)glutathione dehydrogenase / alcohol dehydrogenase: adhB; acetaldehyde dehydrogenase / alcohol dehydrogenase: PUR_35510.
- (2-Naphthyl)methanol <=> 2-Naphthaldehyde. (2-Naphthyl)methanol + NAD+ <=> 2-Naphthaldehyde + NADH + H+ (R06927, EC 1.1.1.1). Catalysed by S-(hydroxymethyl)glutathione dehydrogenase / alcohol dehydrogenase: adhB; acetaldehyde dehydrogenase / alcohol dehydrogenase: PUR_35510.
- 2,4-Diamino-6-nitrotoluene <=> 2,4-Diamino-6-hydroxylaminotoluene (R08034, EC 1.12.99.6, 1.2.7.1). Catalysed by pyruvate ferredoxin oxidoreductase alpha subunit: PUR_25390; pyruvate ferredoxin oxidoreductase beta subunit: PUR_25400; pyruvate ferredoxin oxidoreductase gamma subunit: PUR_25370; hydrogenase small subunit: hysB (PUR_38700).
- 1D-chiro-Inositol <=> 1-Keto-D-chiro-inositol. 1D-chiro-Inositol + NAD+ <=> 1-Keto-D-chiro-inositol + NADH + H+ (R09951, EC 1.1.1.369). Catalysed by myo-inositol 2-dehydrogenase / D-chiro-inositol 1-dehydrogenase: PUR_48780.
- scyllo-Inositol <=> 2,4,6/3,5-Pentahydroxycyclohexanone. scyllo-Inositol + NADP+ <=> 2,4,6/3,5-Pentahydroxycyclohexanone + NADPH + H+ (R09954, EC 1.1.1.-). Catalysed by scyllo-inositol 2-dehydrogenase (NADP+): yulF (PUR_09410).
- Methanesulfonic acid <=> Sulfite. Methanesulfonic acid + Reduced FMN + Oxygen <=> FMN + Sulfite + H2O + Formaldehyde (R10206, EC 1.14.14.34, 1.14.14.5). Catalysed by FMN reductase: PUR_04100; alkanesulfonate monooxygenase: ssuD (PUR_36050).
- Oxamate <=> Ammonia + Oxalate. Oxamate + H2O <=> Oxalate + Ammonia (R11617, EC 3.5.1.126). Catalysed by oxamate amidohydrolase: ywrD (PUR_14030).

[Other genes on the map]
- PUR_33580: ferredoxin, 2Fe-2S [K04755]

[Modules complete in this genome]
- Formaldehyde assimilation, ribulose monophosphate pathway (M00345)
- Pentose phosphate pathway (Pentose phosphate cycle) (M00004)
- Pentose phosphate pathway, oxidative phase, glucose-6P => ribulose-5P (M00006)
- Pentose phosphate pathway, non-oxidative phase, fructose-6P => ribose-5P (M00007)
- Galacturonate degradation, bacteria, galacturonate => pyruvate + glyceraldehyde-3P (M00631)
- Phosphate acetyltransferase-acetate kinase pathway, acetyl-CoA => acetate (M00579)
- Pentose phosphate pathway, archaea, fructose-6P => ribose-5P (M00580)
- CAM (Crassulacean acid metabolism), dark (M00168)
